Cholesterol metabolism in Acinetobacter baumannii OIFC099
Subsystem of AGORA2 Acinetobacter baumannii OIFC099, a genome-scale metabolic model of Acinetobacter baumannii OIFC099, version 2.01. It holds 3 reactions and 2 genes.

- Dimethylallyl diphosphate + Isopentenyl diphosphate → Geranyl diphosphate + Diphosphate in the cytosol. Dimethylallyltranstransferase (EC 2.5.1.1), encoded by unknown genes and ACIN5099_RS22175 and unknown gene.
- Geranyl diphosphate + Isopentenyl diphosphate → Farnesyl diphosphate + Diphosphate in the cytosol. Geranyltranstransferase (EC 2.5.1.10), encoded by ACIN5099_RS22175 and unknown genes.
- Farnesyl diphosphate + Isopentenyl diphosphate → Diphosphate + trans,trans,cis-Geranylgeranyl diphosphate in the cytosol. Farnesyltranstransferase (Trans, Trans, Cis-Geranylgeranyl Diphosphate-Generating) (EC 2.5.1.-), encoded by ACIN5099_RS06805.